One subsystem of AGORA 1.03 Actinomyces oris K20, a genome-scale metabolic model of Actinomyces oris K20: 156 reactions and 102 genes.

1. Demand for ATP, Cytosolic
   ATP + H2O -> ADP + H+ + phosphate  (cytosol)

2. DNA replication
   -> DNA replication  (cytosol)
   Genes: (g.27961.CDS.119 or g.27961.CDS.1091) and unknown gene and g.27961.CDS.285 and g.27961.CDS.232 and (g.27961.CDS.1277 or g.27961.CDS.515 or g.27961.CDS.848) and g.27961.CDS.323 and unknown genes and g.27961.CDS.2013 and g.27961.CDS.1553 and unknown gene and g.27961.CDS.1801 and g.27961.CDS.26 and unknown genes and g.27961.CDS.1637 and g.27961.CDS.436 and unknown gene and g.27961.CDS.1149 and g.27961.CDS.520 and g.27961.CDS.150 and g.27961.CDS.139

3. Protein biosynthesis
   -> Protein biosynthesis  (cytosol)
   Genes: g.27961.CDS.1561 and g.27961.CDS.158 and g.27961.CDS.1863 and (g.27961.CDS.1562 or g.27961.CDS.1957) and g.27961.CDS.218 and g.27961.CDS.1772 and g.27961.CDS.513 and unknown gene and g.27961.CDS.1632 and g.27961.CDS.582 and g.27961.CDS.2139 and g.27961.CDS.703 and unknown gene and g.27961.CDS.2121 and g.27961.CDS.1600 and g.27961.CDS.1818 and g.27961.CDS.1733 and g.27961.CDS.1994 and g.27961.CDS.983 and g.27961.CDS.1246 and g.27961.CDS.501 and g.27961.CDS.1282 and g.27961.CDS.499 and g.27961.CDS.1558 and g.27961.CDS.1893 and unknown gene and g.27961.CDS.1676 and unknown gene and g.27961.CDS.1702 and g.27961.CDS.2122 and g.27961.CDS.1227 and (g.27961.CDS.1471 or g.27961.CDS.1686) and g.27961.CDS.229 and g.27961.CDS.1487 and g.27961.CDS.1943 and (g.27961.CDS.286 or g.27961.CDS.1843) and g.27961.CDS.420 and (g.27961.CDS.1792 or g.27961.CDS.1214) and g.27961.CDS.943 and g.27961.CDS.1077 and g.27961.CDS.507 and g.27961.CDS.301 and g.27961.CDS.1113 and g.27961.CDS.1309 and unknown gene and g.27961.CDS.393 and g.27961.CDS.346 and g.27961.CDS.1388 and g.27961.CDS.1285 and g.27961.CDS.1867 and g.27961.CDS.396 and g.27961.CDS.1158 and g.27961.CDS.1986 and g.27961.CDS.1475 and g.27961.CDS.284 and unknown genes and g.27961.CDS.1459 and g.27961.CDS.1879 and g.27961.CDS.1439 and g.27961.CDS.1310 and g.27961.CDS.1190 and g.27961.CDS.2027 and g.27961.CDS.1200 and g.27961.CDS.1635 and unknown gene and g.27961.CDS.1108 and g.27961.CDS.1795 and g.27961.CDS.1024 and (g.27961.CDS.1730 or g.27961.CDS.1254) and g.27961.CDS.1871 and g.27961.CDS.1597 and g.27961.CDS.653 and unknown gene and g.27961.CDS.20 and g.27961.CDS.1173 and g.27961.CDS.112

4. RNA transcription
   -> RNA transcription  (cytosol)
   Genes: g.27961.CDS.1729 and g.27961.CDS.1777 and unknown gene and g.27961.CDS.1749 and g.27961.CDS.255 and g.27961.CDS.1520 and g.27961.CDS.1237 and g.27961.CDS.1654 and g.27961.CDS.967 and g.27961.CDS.453 and unknown gene and g.27961.CDS.611 and g.27961.CDS.132

Boundary reactions, cytosol, leaves the system: 5-Methylthio-D-ribose; Hydroquinone; L-homocysteine.

Boundary reactions, cytosol, both ways: 4,5-dihydroxy-2,3-pentanedione; Produced biomass.

Boundary reactions, extracellular space, both ways: 1,2-Diacyl-sn-glycerol (dioctadecanoyl, n-C18:0); meso-2,6-Diaminoheptanedioate; 2-Demethylmenaquinone 8; 2-Oxobutanoate; 4-Aminobenzoate; 4-hydroxybenzoate; L-cysteate(1-); acetate; acetaldehyde; N-acetyl-D-glucosamine; Adenine; D-alanine; L-alanine; L-alanyl-L-aspartate; L-alanyl-L-glutamine; L-alanyl-L-glutamate; L-alanylglycine; L-alanyl-L-histidine; L-alanyl-L-leucine; L-alanyl-L-threonine; Allantoin; D-Arabinose; L-arabinose; Arbutin; L-argininium(1+); L-asparagine; L-aspartate(1-); Biotin; butanesulfonate; calcium(2+); Cadmium; L-cysteinylglycine; Choline; N,N-diacetylchitobiose; Citrate; Chloride; carbon dioxide; Co2+; cytosine; Cu2+; L-cysteine; Cytidine; 2-deoxyadenosine; Deoxycytidine; laurate; Deoxyguanosine; 2-deoxy-D-ribose; ethanesulfonate; Fe2+; Fe3+; Folate; Formate; D-Fructose; galactitol; D-Glucosamine; glycolaldehyde; D-glucose; L-glutamine; L-glutamate(1-); Glycine; Glycyl-L-asparagine; Glycyl-L-aspartate; glycine betaine; Glycerol; Gly-Cys; Glycyl-L-glutamine; Glycyl-L-glutamate; Glycylleucine; Glycyl-L-methionine; Glycylphenylalanine; Glycylproline; Glycyl-L-tyrosine; Reduced glutathione; Guanine; proton; Water; hexanesulfonate; Hg2+; L-histidine; Hypoxanthine; L-isoleucine; myo-inositol; Isethionic acid; potassium; (R)-lactate; (S)-lactate; L-leucine; L-lysinium(1+); Maltose; Maltohexaose; maltotriose; D-Mannose; D-Methionine; L-methionine; L-methionyl-L-alanine; L-methionine-R-sulfoxide; L-Methionine Sulfoxide; magnesium; Mn2+; D-Mannitol; 3-(n-Morpholino)Propanesulfonic Acid; Menaquinone 8; methanesulfonate; Sodium; Nicotinate; Ammonium; Nitrite; Nitrate; O2; octadecanoate (n-C18:0); Ornithine; Lead; L-phenylalanine; Protoheme; hydrogenphosphate; (R)-Pantothenate; propionate; Diphosphate; L-proline; Pyridoxamine; Pyridoxal; Pyridoxine; Ubiquinone-8; Raffinose; D-ribose; Riboflavin; Salicin; D-glucitol; D-serine; L-serine; Siroheme; sulfate; Succinate; Sucrose; sulfoacetate; Taurine; Thiamin; L-threonine; Thymidine; Trehalose; L-tryptophan; tetradecanoate (n-C14:0); L-tyrosine; uracil; Uridine; L-valine; Zinc.

Genes: g.27961.CDS.119, g.27961.CDS.1091, g.27961.CDS.285, g.27961.CDS.232, g.27961.CDS.1277, g.27961.CDS.515, g.27961.CDS.848, g.27961.CDS.323, g.27961.CDS.2013, g.27961.CDS.1553, g.27961.CDS.1801, g.27961.CDS.26, g.27961.CDS.1637, g.27961.CDS.436, g.27961.CDS.1149, g.27961.CDS.520, g.27961.CDS.150, g.27961.CDS.139, g.27961.CDS.1561, g.27961.CDS.158, g.27961.CDS.1863, g.27961.CDS.1562, g.27961.CDS.1957, g.27961.CDS.218, g.27961.CDS.1772, g.27961.CDS.513, g.27961.CDS.1632, g.27961.CDS.582, g.27961.CDS.2139, g.27961.CDS.703, g.27961.CDS.2121, g.27961.CDS.1600, g.27961.CDS.1818, g.27961.CDS.1733, g.27961.CDS.1994, g.27961.CDS.983, g.27961.CDS.1246, g.27961.CDS.501, g.27961.CDS.1282, g.27961.CDS.499, g.27961.CDS.1558, g.27961.CDS.1893, g.27961.CDS.1676, g.27961.CDS.1702, g.27961.CDS.2122, g.27961.CDS.1227, g.27961.CDS.1471, g.27961.CDS.1686, g.27961.CDS.229, g.27961.CDS.1487, g.27961.CDS.1943, g.27961.CDS.286, g.27961.CDS.1843, g.27961.CDS.420, g.27961.CDS.1792, g.27961.CDS.1214, g.27961.CDS.943, g.27961.CDS.1077, g.27961.CDS.507, g.27961.CDS.301, g.27961.CDS.1113, g.27961.CDS.1309, g.27961.CDS.393, g.27961.CDS.346, g.27961.CDS.1388, g.27961.CDS.1285, g.27961.CDS.1867, g.27961.CDS.396, g.27961.CDS.1158, g.27961.CDS.1986, g.27961.CDS.1475, g.27961.CDS.284, g.27961.CDS.1459, g.27961.CDS.1879, g.27961.CDS.1439, g.27961.CDS.1310, g.27961.CDS.1190, g.27961.CDS.2027, g.27961.CDS.1200, g.27961.CDS.1635, g.27961.CDS.1108, g.27961.CDS.1795, g.27961.CDS.1024, g.27961.CDS.1730, g.27961.CDS.1254, g.27961.CDS.1871, g.27961.CDS.1597, g.27961.CDS.653, g.27961.CDS.20, g.27961.CDS.1173, g.27961.CDS.112, g.27961.CDS.1729, g.27961.CDS.1777, g.27961.CDS.1749, g.27961.CDS.255, g.27961.CDS.1520, g.27961.CDS.1237, g.27961.CDS.1654, g.27961.CDS.967, g.27961.CDS.453, g.27961.CDS.611, g.27961.CDS.132

Subsystem: Exchange/demand reaction